# Cardiolipin Biosynthesis CL(14:0/i-16:0/i-18:0/i-20:0) (SMP0203764)

Organism: Homo sapiens
Category: Metabolite Pathway / Metabolic

## Reactions among these elements
1. Dihydroxyacetone phosphate + NADH => Glycerol 3-phosphate + NAD; catalyst: Glycerol-3-phosphate dehydrogenase [NAD(+)], cytoplasmic (GPD1)
2. Tetradecanoyl-CoA  + Glycerol 3-phosphate => Coenzyme A + LysoPA(14:0/0:0); catalyst: Glycerol-3-phosphate acyltransferase (GPAM), glycerol-3-phosphate acyltransferase

## Proteins
Glycerol-3-phosphate dehydrogenase [NAD(+)], cytoplasmic (GPD1, P21695); 1-Acyl-sn-glycerol-3-phosphate acyltransferase epsilon (AGPAT5, Q9NUQ2); Phosphatidate cytidylyltransferase 2 (CDS2, O95674); CDP-diacylglycerol--glycerol-3-phosphate 3-phosphatidyltransferase, mitochondrial (PGS1, Q32NB8); Phosphatidylglycerophosphatase and protein-tyrosine phosphatase 1 (PTPMT1, Q8WUK0); Cardiolipin synthase (CRLS1, Q9UJA2); Glycerol-3-phosphate acyltransferase

## Genes in the diagram
GPAM

## Metabolites
CDP-DG(i-18:0/i-20:0); Coenzyme A; Cytidine monophosphate; Cytidine triphosphate; Dihydroxyacetone phosphate; Glycerol 3-phosphate; Hydrogen Ion; Isohexadecanoyl-CoA; LysoPA(14:0/0:0); NAD; NADH; PG(16:0/16:0); Phosphate; Pyrophosphate; Tetradecanoyl-CoA ; Water

## Summary
Cardiolipin (CL) is an important component of the inner mitochondrial membrane where it constitutes about 20% of the total lipid composition. It is essential for the optimal function of numerous enzymes that are involved in mitochondrial energy metabolism (Wikipedia). Cardiolipin biosynthesis occurs mainly in the mitochondria, but there also exists an alternative synthesis route for CDP-diacylglycerol that takes place in the endoplasmic reticulum. This second route may supplement this pathway. All membrane-localized enzymes are coloured dark green in the image. First, dihydroxyacetone phosphate (or glycerone phosphate) from glycolysis is used by the cytosolic enzyme glycerol-3-phosphate dehydrogenase [NAD(+)] to synthesize sn-glycerol 3-phosphate. Second, the mitochondrial outer membrane enzyme glycerol-3-phosphate acyltransferase esterifies an acyl-group to the sn-1 position of sn-glycerol 3-phosphate to form 1-acyl-sn-glycerol 3-phosphate (lysophosphatidic acid or LPA). Third, the enzyme 1-acyl-sn-glycerol-3-phosphate acyltransferase converts LPA into phosphatidic acid (PA or 1,2-diacyl-sn-glycerol 3-phosphate) by esterifying an acyl-group to the sn-2 position of the glycerol backbone. PA is then transferred to the inner mitochondrial membrane to continue cardiolipin synthesis. Fourth, magnesium-dependent phosphatidate cytidylyltransferase catalyzes the conversion of PA into CDP-diacylglycerol. Fifth, CDP-diacylglycerol--glycerol-3-phosphate 3-phosphatidyltransferase synthesizes phosphatidylglycerophosphate (PGP). Sixth, phosphatidylglycerophosphatase and protein-tyrosine phosphatase dephosphorylates PGP to form phosphatidylglycerol (PG). Last, cardiolipin synthase catalyzes the synthesis of cardiolipin by transferring a phosphatidyl group from a second CDP-diacylglycerol to PG. It requires a divalent metal cation cofactor.

## References
PMID 16678169, PMID 21173190, PMID 22409430, PMID 16460752, PMID 24549054, PMID 7772607, PMID 14702039, PMID 17974005